Propanoate metabolism - Mycobacterium sp. EPa45
KEGG pathway mye00640
Organism: Mycobacterium sp. EPa45 (Prokaryotes > Bacteria > Actinomycetota > Mycobacterium)
The steps and any description are KEGG's general ones. This genome's genes are matched to them by orthology.
Class: Metabolism > Carbohydrate metabolism

Propanoyl-CoA metabolism, propanoyl-CoA => succinyl-CoA (module M00741, complete in this genome):
1. Propanoyl-CoA => (S)-Methylmalonyl-CoA. ATP + Propanoyl-CoA + HCO3- <=> ADP + Orthophosphate + (S)-Methylmalonyl-CoA (R01859, EC 6.4.1.3). Catalysed by acetyl-CoA/propionyl-CoA/long-chain acyl-CoA carboxylase, biotin carboxylase, biotin carboxyl carrier protein: AB431_07680; acetyl-CoA/propionyl-CoA carboxylase carboxyl transferase subunit: AB431_19270; propionyl-CoA/long-chain acyl-CoA carboxylase carboxyl transferase subunit: AB431_07710; acyl-CoA carboxylase epsilon subunit: AB431_07705.
2. (S)-Methylmalonyl-CoA <=> (R)-Methylmalonyl-CoA. (R)-Methylmalonyl-CoA <=> (S)-Methylmalonyl-CoA (R02765, EC 5.1.99.1). Catalysed by methylmalonyl-CoA/ethylmalonyl-CoA epimerase: AB431_22125.
3. (R)-Methylmalonyl-CoA <=> Succinyl-CoA (R00833, EC 5.4.99.2). Catalysed by methylmalonyl-CoA mutase: AB431_13650, AB431_13655; methylmalonyl-CoA mutase, N-terminal domain: AB431_21890; methylmalonyl-CoA mutase, C-terminal domain: AB431_21885.

Further reactions:
  Propanoyl-CoA <=> Propenoyl-CoA. Propanoyl-CoA + Oxygen <=> Propenoyl-CoA + Hydrogen peroxide (R12356, EC 1.3.3.6). Catalysed by acyl-CoA oxidase: AB431_19715.
  Propenoyl-CoA <=> 3-Hydroxypropionyl-CoA. 3-Hydroxypropionyl-CoA <=> Propenoyl-CoA + H2O (R03045, EC 4.2.1.17). Catalysed by enoyl-CoA hydratase: AB431_06215, AB431_21035, AB431_13560, AB431_10095; 3-hydroxyacyl-CoA dehydrogenase / enoyl-CoA hydratase / 3-hydroxybutyryl-CoA epimerase: AB431_24730.
  3-Oxopropanoate => Acetyl-CoA. 3-Oxopropanoate + CoA + NAD+ <=> Acetyl-CoA + CO2 + NADH + H+ (R00705, EC 1.2.1.18, 1.2.1.27). Catalysed by malonate-semialdehyde dehydrogenase (acetylating) / methylmalonate-semialdehyde dehydrogenase: AB431_16135, AB431_05855.
  3-Oxopropanoate => Acetyl-CoA. 3-Oxopropanoate + CoA + NADP+ <=> Acetyl-CoA + CO2 + NADPH + H+ (R00706, EC 1.2.1.18). Catalysed by malonate-semialdehyde dehydrogenase (acetylating) / methylmalonate-semialdehyde dehydrogenase: AB431_16135, AB431_05855.
  Propanoyl-CoA <=> Propionyladenylate. Propionyladenylate + CoA <=> AMP + Propanoyl-CoA (R00926, EC 6.2.1.1, 6.2.1.17). Catalysed by acetyl-CoA synthetase: AB431_27035, AB431_24750, AB431_12220; propionyl-CoA synthetase: prpE (AB431_24180).
  Propionyladenylate <=> Propanoate. ATP + Propanoate <=> Diphosphate + Propionyladenylate (R01354, EC 6.2.1.1, 6.2.1.17). Catalysed by acetyl-CoA synthetase: AB431_27035, AB431_24750, AB431_12220; propionyl-CoA synthetase: prpE.
  Propanoyl phosphate <=> Propanoyl-CoA. Propanoyl-CoA + Orthophosphate <=> Propanoyl phosphate + CoA (R00921, EC 2.3.1.8). Catalysed by phosphate acetyltransferase: AB431_03130.
  Thiamin diphosphate + 2-Oxobutanoate => 2-(alpha-Hydroxypropyl)thiamine diphosphate. 2-Oxobutanoate + Thiamin diphosphate <=> 2-(alpha-Hydroxypropyl)thiamine diphosphate + CO2 (R10996, EC 1.2.4.4). Catalysed by 2-oxoisovalerate dehydrogenase E1 component subunit alpha: AB431_21060; 2-oxoisovalerate dehydrogenase E1 component subunit beta: AB431_21055; 2-oxoisovalerate dehydrogenase E1 component: AB431_25750.
  2-(alpha-Hydroxypropyl)thiamine diphosphate + Enzyme N6-(lipoyl)lysine <=> Enzyme N6-(S-propyldihydrolipoyl)lysine + Thiamin diphosphate (R10997, EC 1.2.4.4). Catalysed by 2-oxoisovalerate dehydrogenase E1 component subunit alpha: AB431_21060; 2-oxoisovalerate dehydrogenase E1 component subunit beta: AB431_21055; 2-oxoisovalerate dehydrogenase E1 component: AB431_25750.
  Enzyme N6-(S-propyldihydrolipoyl)lysine => Enzyme N6-(dihydrolipoyl)lysine + Propanoyl-CoA. Propanoyl-CoA + Enzyme N6-(dihydrolipoyl)lysine <=> CoA + Enzyme N6-(S-propyldihydrolipoyl)lysine (R10998, EC 2.3.1.168). Catalysed by 2-oxoisovalerate dehydrogenase E2 component (dihydrolipoyl transacylase): AB431_21050.
  Enzyme N6-(dihydrolipoyl)lysine => Enzyme N6-(lipoyl)lysine. Enzyme N6-(dihydrolipoyl)lysine + NAD+ <=> Enzyme N6-(lipoyl)lysine + NADH + H+ (R07618, EC 1.8.1.4). Catalysed by dihydrolipoyl dehydrogenase: AB431_03635.
  Propanoate <=> Propanoyl phosphate. ATP + Propanoate <=> ADP + Propanoyl phosphate (R01353, EC 2.7.2.1). Catalysed by acetate kinase: AB431_03135.
  Propenoyl-CoA => Propanoyl-CoA. Propanoyl-CoA + NADP+ <=> Propenoyl-CoA + NADPH + H+ (R00919, EC 1.3.1.-). Catalysed by acrylyl-CoA reductase (NADPH): AB431_08830.
  beta-Alanine <=> 3-Oxopropanoate. beta-Alanine + 2-Oxoglutarate <=> 3-Oxopropanoate + L-Glutamate (R00908, EC 2.6.1.19). Catalysed by 4-aminobutyrate aminotransferase / (S)-3-amino-2-methylpropionate transaminase / 5-aminovalerate transaminase: AB431_12685.
  Acetyl-CoA => Malonyl-CoA. ATP + Acetyl-CoA + HCO3- <=> ADP + Orthophosphate + Malonyl-CoA (R00742, EC 6.4.1.2). Catalysed by acetyl-CoA carboxylase biotin carboxyl carrier protein: AB431_08215; acetyl-CoA/propionyl-CoA/long-chain acyl-CoA carboxylase, biotin carboxylase, biotin carboxyl carrier protein: AB431_07680; acetyl-CoA/propionyl-CoA carboxylase carboxyl transferase subunit: AB431_19270.
  (S)-Methylmalonate semialdehyde => Propanoyl-CoA. (S)-Methylmalonate semialdehyde + CoA + NAD+ <=> Propanoyl-CoA + CO2 + NADH + H+ (R00935, EC 1.2.1.27). Catalysed by malonate-semialdehyde dehydrogenase (acetylating) / methylmalonate-semialdehyde dehydrogenase: AB431_16135, AB431_05855.
  Succinate <=> Succinyl-CoA. ATP + Succinate + CoA <=> ADP + Orthophosphate + Succinyl-CoA (R00405, EC 6.2.1.5). Catalysed by succinyl-CoA synthetase alpha subunit: AB431_24080; succinyl-CoA synthetase beta subunit: AB431_24085.
  2-Hydroxybutanoic acid <=> 2-Oxobutanoate. 2-Hydroxybutanoic acid + NAD+ <=> 2-Oxobutanoate + NADH + H+ (R01000, EC 1.1.1.27). Catalysed by L-lactate dehydrogenase: AB431_01540.

Modules complete in this genome:
  Propanoyl-CoA metabolism, propanoyl-CoA => succinyl-CoA (M00741)
